Generated from BioCyc Pathway/Genome Database (djinnome/ypes214092cyc): protocatechuate degradation II (ortho-cleavage pathway)
Organism: an organism or community that the file does not name
4 reactions and 2 genes.

1. Protocatechuate:oxygen 3,4-oxidoreductase (decyclizing), EC 1.13.11.3
   oxygen + protocatechuate → 2 H+ + 3-carboxy-cis,cis-muconate  (CCO-CYTOSOL)

2. 5.5.1.2-RXN
   H+ + 3-carboxy-cis,cis-muconate → 2-carboxy-5-oxo-2,5-dihydrofuran-2-acetate  (CCO-CYTOSOL)

3. 4-CARBOXYMUCONOLACTONE-DECARBOXYLASE-RXN, EC 4.1.1.44
   H+ + 2-carboxy-5-oxo-2,5-dihydrofuran-2-acetate → CO2 + 3-oxoadipate enol lactone  (CCO-CYTOSOL)
   Genes: (YPO1999) or (YPO3649)

4. 3-OXOADIPATE-ENOL-LACTONASE-RXN, EC 3.1.1.24
   H2O + 3-oxoadipate enol lactone → H+ + 3-oxoadipate  (CCO-CYTOSOL)